Pathway: Sesquiterpenoid and triterpenoid biosynthesis - Cupriavidus necator H16
KEGG pathway reh00909
Organism: Cupriavidus necator H16 (Prokaryotes > Bacteria > Betaproteobacteria > Cupriavidus)
Genes are placed on KEGG's reference pathway by orthology. The organism may not use every step.
Class: Metabolism > Metabolism of terpenoids and polyketides

Sesquiterpenoids (C15 terpenoids) are a group of terpenoids consisting of three isoprene units. They are derive from farnesyl diphosphate (FPP) and can be cyclized to produce various skeletal structures. Sesquiterpenoid biosynthesis begins with the loss of diphosphate from FPP under the action of sesquiterpene synthesis enzymes, generating an allylic cation that is highly susceptible to intramolecular attacks. Cyclization of the farnesyl cation may take place onto either of the remaining double bonds with the result that 6-, 10-, or 11-membered rings may be formed. Many sesquiterpenoids have been isolated from plants, fungi, marine organisms, and Streptomyces species. This map shows a few examples of acyclic and cyclic sesquiterpenoids.

## Reactions
trans,trans-Farnesyl diphosphate => Presqualene diphosphate. 2 trans,trans-Farnesyl diphosphate <=> Diphosphate + Presqualene diphosphate (R00702, EC 2.5.1.21). Catalysed by farnesyl-diphosphate farnesyltransferase: h16_B0208 (H16_B0208).
Presqualene diphosphate => Squalene. Presqualene diphosphate + NADPH + H+ <=> Diphosphate + Squalene + NADP+ (R02872, EC 2.5.1.21). Catalysed by farnesyl-diphosphate farnesyltransferase: h16_B0208.
Squalene <=> Diploptene (R07322, EC 5.4.99.17). Catalysed by squalene-hopene/tetraprenyl-beta-curcumene cyclase: sqhC (H16_B2207).
Squalene => Diplopterol. Squalene + H2O <=> Diplopterol (R07323, EC 4.2.1.129). Catalysed by squalene-hopene/tetraprenyl-beta-curcumene cyclase: sqhC.
